AGORA2 Aeromonas hydrophila subsp hydrophila ATCC 7966: Terpenoid backbone biosynthesis
Organism: Aeromonas hydrophila subsp hydrophila ATCC 7966
14 reactions and 7 genes.

1. 1-deoxy-D-xylulose 5-phosphate synthase, EC 4.1.3.37
   Glyceraldehyde 3-phosphate + H+ + Pyruvate → CO2 + 1-deoxy-D-xylulose 5-phosphate  (cytosol)
   Genes: 380703.7.3315.peg

2. 1-deoxy-D-xylulose reductoisomerase, reversible, EC 1.1.1.267
   1-deoxy-D-xylulose 5-phosphate + H+ + NADPH ⇌ 2-C-methyl-D-erythritol 4-phosphate + NADP+  (cytosol)
   Genes: g.26547.CDS.1477

3. 2-C-methyl-D-erythritol 4-phosphate cytidylyltransferase, EC 2.7.7.60
   2-C-methyl-D-erythritol 4-phosphate + CTP + H+ → 4-(cytidine 5-diphospho)-2-C-methyl-D-erythritol + Diphosphate  (cytosol)
   Genes: g.26547.CDS.135

4. 4-(cytidine 5-diphospho)-2-C-methyl-D-erythritol kinase, EC 2.7.1.148
   4-(cytidine 5-diphospho)-2-C-methyl-D-erythritol + ATP → 2-phospho-4-(cytidine 5-diphospho)-2-C-methyl-D-erythritol + ADP + H+  (cytosol)

5. 2-C-methyl-D-erythritol 2,4-cyclodiphosphate synthase, EC 4.6.1.12
   2-phospho-4-(cytidine 5-diphospho)-2-C-methyl-D-erythritol → 2-C-methyl-D-erythritol 2,4-cyclodiphosphate + CMP  (cytosol)
   Genes: g.26547.CDS.272

6. 2C-methyl-D-erythritol 2,4 cyclodiphosphate dehydratase, EC 1.17.7.1
   2-C-methyl-D-erythritol 2,4-cyclodiphosphate + NADH → 1-hydroxy-2-methyl-2-(E)-butenyl 4-diphosphate + H2O + NAD+  (cytosol)
   Genes: g.26547.CDS.1530

7. 1-hydroxy-2-methyl-2-(E)-butenyl 4-diphosphate reductase (dmpp), EC 1.17.1.2
   1-hydroxy-2-methyl-2-(E)-butenyl 4-diphosphate + H+ + NADH → Dimethylallyl diphosphate + H2O + NAD+  (cytosol)
   Genes: g.26547.CDS.703

8. 4-hydroxy-3-methylbut-2-enyl diphosphate reductase (NADP), reversible, EC 1.17.1.2
   1-hydroxy-2-methyl-2-(E)-butenyl 4-diphosphate + H+ + NADPH ⇌ Dimethylallyl diphosphate + H2O + NADP+  (cytosol)
   Genes: g.26547.CDS.703

9. 1-hydroxy-2-methyl-2-(E)-butenyl 4-diphosphate reductase (ipdp), EC 1.17.1.2
   1-hydroxy-2-methyl-2-(E)-butenyl 4-diphosphate + H+ + NADH → H2O + Isopentenyl diphosphate + NAD+  (cytosol)
   Genes: g.26547.CDS.703

10. geranylgeranyltranstransferase, EC 2.5.1.81
   2-trans,6-trans,10-trans-geranylgeranyl diphosphate(3-) + Isopentenyl diphosphate → all-trans-Pentaprenyl diphosphate + Diphosphate  (cytosol)
   Genes: g.26547.CDS.364

11. trans-pentaprenyltranstransferase, EC 2.5.1.90
   Isopentenyl diphosphate + all-trans-Pentaprenyl diphosphate → all-trans-Hexaprenyl diphosphate + Diphosphate  (cytosol)
   Genes: g.26547.CDS.364

12. trans-hexaprenyltranstransferase, EC 2.5.1.30
   all-trans-Hexaprenyl diphosphate + Isopentenyl diphosphate → all-trans-Heptaprenyl diphosphate + Diphosphate  (cytosol)
   Genes: g.26547.CDS.364

13. all-trans-Heptaprenyltransferase, EC 2.5.1.90
   all-trans-Heptaprenyl diphosphate + Isopentenyl diphosphate → all-trans-Octaprenyl diphosphate + Diphosphate  (cytosol)
   Genes: g.26547.CDS.364

14. isopentenyl-diphosphateNAD(P)+ oxidoreductase, EC 1.17.1.2
   1-hydroxy-2-methyl-2-(E)-butenyl 4-diphosphate + H+ + NADPH → H2O + Isopentenyl diphosphate + NADP+  (cytosol)
   Genes: g.26547.CDS.703

Genes: g.26547.CDS.703, g.26547.CDS.1477, 380703.7.3315.peg, g.26547.CDS.364, g.26547.CDS.1530, g.26547.CDS.272, g.26547.CDS.135